One subsystem of SRR9206461.asm1 (Gibbons-Lab/2021_microbiome_course_data), a genome-scale metabolic model of an organism or community that the file does not name: 5 reactions and 5 genes.
The model file names no subsystems; reactions are grouped by the subsystem or pathway that their identifiers have in BiGG, VMH, KEGG or MetaCyc, so a group may be only a fragment of its pathway.

- ATP + Coenzyme A + Hexadecanoate (n-C16:0) -> AMP + Palmitoyl-CoA (n-C16:0CoA) + Diphosphate in the cytosol. Fatty acid  CoA ligase  hexadecanoate (EC 6.2.1.3), encoded by k141_11_32 or k141_37_121 or k141_56_28 or k141_59_173 or k141_62_73.
- ATP + Coenzyme A + Hexadecenoate (n-C16:1) -> AMP + Hexadecenoyl-CoA (n-C16:1CoA) + Diphosphate in the cytosol. Fatty acid  CoA ligase  hexadecenoate, encoded by k141_11_32 or k141_37_121 or k141_56_28 or k141_59_173 or k141_62_73.
- ATP + Coenzyme A + Octadecanoate (n-C18:0) -> AMP + Diphosphate + Stearoyl-CoA (n-C18:0CoA) in the cytosol. Fatty acid  CoA ligase  octadecanoate (EC 6.2.1.3), encoded by k141_11_32 or k141_37_121 or k141_56_28 or k141_62_73.
- ATP + Coenzyme A + Octadecenoate (n-C18:1) -> AMP + Octadecenoyl-CoA (n-C18:1CoA) + Diphosphate in the cytosol. Fatty acid  CoA ligase  octadecenoate, encoded by k141_11_32 or k141_37_121 or k141_56_28 or k141_59_173 or k141_62_73.
- ATP + Coenzyme A + Octanoate (n-C8:0) -> AMP + Octanoyl-CoA (n-C8:0CoA) + Diphosphate in the cytosol. Fatty-acid--CoA ligase (octanoate) (EC 6.2.1.3), encoded by k141_37_121 or k141_56_28 or k141_62_73.

Genes: k141_11_32, k141_37_121, k141_56_28, k141_59_173, k141_62_73

Subsystem: Fatty acid activation